Thiamine metabolism in Helicobacter pylori GAM260BSi
Subsystem of AGORA2 Helicobacter pylori GAM260BSi, a genome-scale metabolic model of Helicobacter pylori GAM260BSi, version 2.01. It holds 7 reactions and 10 genes.
Reactions are grouped by the subsystem they have in other AGORA2 strains.

- 4-Methyl-5-(2-hydroxyethyl)-thiazole + ATP → 4-Methyl-5-(2-phosphoethyl)-thiazole + ADP + H+ in the cytoplasm. hydroxyethylthiazole kinase (EC 2.7.1.50), encoded by HMPREF1418_RS02540 or WP_001954037.1. MetaNetX MNXR2946.
- 2-Methyl-4-amino-5-hydroxymethylpyrimidine diphosphate + 4-Methyl-5-(2-phosphoethyl)-thiazole + H+ → Diphosphate + Thiamin monophosphate in the cytoplasm. thiamine-phosphate diphosphorylase (EC 2.5.1.3), encoded by HMPREF1418_RS02530. MetaNetX MNXR55960.
- 2-Methyl-4-amino-5-hydroxymethylpyrimidine diphosphate + 4-Methyl-5-[2-(phosphonooxy)ethyl]-1,3-thiazole-2-carboxylate + 2 H+ ⇌ CO2 + Diphosphate + Thiamin monophosphate in the cytoplasm. Thiamine-phosphate diphosphorylase, encoded by 1159046.3.55_5.peg.
- 4-Amino-5-hydroxymethyl-2-methylpyrimidine + ATP → 4-Amino-2-methyl-5-phosphomethylpyrimidine + ADP + H+ in the cytoplasm. hydroxymethylpyrimidine kinase (ATP) (EC 2.7.1.49), encoded by HMPREF1418_RS02535. MetaNetX MNXR2985.
- 4-Amino-2-methyl-5-phosphomethylpyrimidine + ATP → 2-Methyl-4-amino-5-hydroxymethylpyrimidine diphosphate + ADP in the cytoplasm. phosphomethylpyrimidine kinase (EC 2.7.4.7), encoded by 1159046.3.56_18.peg. MetaNetX MNXR69768.
- ATP + L-cysteine + 1-deoxy-D-xylulose 5-phosphate + L-tyrosine → 4-Hydroxy-benzyl alcohol + 4-Methyl-5-(2-phosphoethyl)-thiazole + L-alanine + AMP + CO2 + H2O + H+ + Diphosphate in the cytoplasm. thiazole phosphate synthesis, encoded by unknown genes and HMPREF1418_RS02375 and (HMPREF1418_RS06890 or HMPREF1418_RS05935). MetaNetX MNXR69971.
- ATP + Thiamin → AMP + H+ + Thiamine diphosphate in the cytoplasm. Thiamin Pyrophosphokinase (Ec 2.7.6.2), encoded by HMPREF1418_RS03235. KEGG R00619; MetaNetX MNXR104886.